A KEGG organism pathway
Organism: Klebsiella pneumoniae subsp. pneumoniae HS11286 (Prokaryotes > Bacteria > Enterobacteria > Klebsiella)
Genes are placed on KEGG's reference pathway by orthology. The organism may not use every step.

Reaction sequence 1
(1) Nitrate => Nitrite. Nitrite + Acceptor + H2O <=> Nitrate + Reduced acceptor (R00798, EC 1.7.99.-). Catalysed by nitrate reductase / nitrite oxidoreductase, alpha subunit: KPHS_28500, KPHS_32090; nitrate reductase / nitrite oxidoreductase, beta subunit: KPHS_28520, KPHS_32080; assimilatory nitrate reductase catalytic subunit: KPHS_32150; nitrate reductase gamma subunit: KPHS_28540, KPHS_32060. Alternatively: Nitrate + Hydroquinone <=> Nitrite + Quinone + H2O (R09497, EC 1.7.5.1). Catalysed by nitrate reductase / nitrite oxidoreductase, alpha subunit: KPHS_28500, KPHS_32090; nitrate reductase / nitrite oxidoreductase, beta subunit: KPHS_28520, KPHS_32080; nitrate reductase gamma subunit: KPHS_28540, KPHS_32060.
(2) Nitrite => Ammonia. Ammonia + 3 NAD+ + 2 H2O <=> Nitrite + 3 NADH + 3 H+ (R00787, EC 1.7.1.15, 1.7.1.4). Catalysed by nitrite reductase [NAD(P)H]: KPHS_32160, KPHS_32170; nitrite reductase (NADH) large subunit: KPHS_49040; nitrite reductase (NADH) small subunit: KPHS_49050.

The pathway described above: Nitrogen cycle - Klebsiella pneumoniae subsp. pneumoniae HS11286
KEGG pathway kpm01310
Class: Pathway map

Modules complete in this genome
- Assimilatory nitrate reduction, nitrate => ammonia (M00531)
- Dissimilatory nitrate reduction, nitrate => ammonia (M00530)
